Nucleotide interconversion in Escherichia coli O26 H11 str CVM10026
Subsystem of AGORA2 Escherichia coli O26 H11 str CVM10026, a genome-scale metabolic model of Escherichia coli O26 H11 str CVM10026, version 2.01. It holds 77 reactions and 48 genes.

1. 2,3-Cyclic UMP 3-nucleotidohydrolase (23PDE2), EC 3.1.4.16
   2,3-cyclic UMP(1-) + H2O → 3-UMP(2-) + H+  (cytosol)
   Genes: BC59_RS22885

2. 2,3-Cyclic CMP 3-nucleotidohydrolase (23PDE4), EC 3.1.4.16
   2,3-Cyclic CMP + H2O → 3-cmp + H+  (cytosol)
   Genes: BC59_RS22885

3. 2,3-Cyclic AMP 3-nucleotidohydrolase (23PDE7), EC 3.1.4.16
   2,3-Cyclic AMP + H2O → 3-AMP(2-) + H+  (cytosol)
   Genes: BC59_RS22885

4. 2,3-Cyclic GMP 3-nucleotidohydrolase (23PDE9), EC 3.1.4.16
   2,3-Cyclic GMP + H2O → 3-GMP + H+  (cytosol)
   Genes: BC59_RS22885

5. Adenylate Kinase (ADK1), EC 2.7.4.3
   AMP + ATP ⇌ 2 ADP  (cytosol)
   Genes: 1165951.3.1129_17.peg

6. adenylate kinase (Inorganic triphosphate) (ADK2), EC 2.7.4.3
   AMP + triphosphate(5-) ⇌ ADP + Diphosphate  (cytosol)
   Genes: BC59_RS05895

7. Adentylate Kinase (GTP) (ADK3), EC 2.7.4.10, 2.7.4.4
   AMP + GTP ⇌ ADP + GDP  (cytosol)
   Genes: 1165951.3.1129_17.peg

8. Adenylate Cyclase (ADNCYC), EC 4.6.1.1
   ATP → 3,5-cyclic AMP(1-) + Diphosphate  (cytosol)
   Genes: (BC59_RS02580 or BC59_RS27275) or (BC59_RS27275 or BC59_RS02580)

9. ADPribose Diphosphatase (ADPRDP), EC 3.6.1.13
   ADPribose + H2O → AMP + 2 H+ + alpha-D-Ribose 5-phosphate  (cytosol)
   Genes: BC59_RS15865

10. AMP nucleosidase (AMPN), EC 3.2.2.4
   AMP + H2O → Adenine + alpha-D-Ribose 5-phosphate  (cytosol)
   Genes: BC59_RS17525

11. adenine deaminase (ADD), EC 3.5.4.2
   Adenine + H2O + H+ → Hypoxanthine + Ammonium  (cytosol)
   Genes: BC59_RS27630

12. hypoxanthine dehydrogenase (HXAND), EC 1.17.1.4
   H2O + Hypoxanthine + NAD+ → H+ + NADH + Xanthine  (cytosol)
   Genes: BC59_RS14395 or BC59_RS23570 or BC59_RS23575 or BC59_RS23580

13. Purine-Nucleoside Phosphorylase (Xanthosine) (PUNP7), EC 2.4.2.-, 2.4.2.1
   phosphate + xanthosine ⇌ alpha-D-Ribose 1-phosphate + Xanthine  (cytosol)
   Genes: BC59_RS00620 or BC59_RS29280

14. Purine-Nucleoside Phosphorylase (Adenosine) (PUNP1), EC 2.4.2.1
   Adenosine + phosphate ⇌ Adenine + alpha-D-Ribose 1-phosphate  (cytosol)
   Genes: BC59_RS00620 or BC59_RS29280

15. Ap4A hydrolase (AP4AH), EC 3.6.1.41
   P(1),P(4)-bis(5-adenosyl) tetraphosphate(4-) + H2O → 2 ADP + 2 H+  (cytosol)
   Genes: BC59_RS00250

16. 3, 5-Bisphosphate Nucleotidase (BPNT), EC 3.1.3.7, 3.1.3.97
   H2O + adenosine 3,5-bismonophosphate(4-) → AMP + phosphate  (cytosol)
   Genes: BC59_RS22880

17. ATPcytidine 5-Phosphotransferase (CYTDK1), EC 2.7.1.213, 2.7.1.48
   ATP + Cytidine → ADP + CMP + H+  (cytosol)
   Genes: BC59_RS10125

18. cytidine kinase (GTP) (CYTDK2), EC 2.7.1.213, 2.7.1.48
   Cytidine + GTP → CMP + GDP + H+  (cytosol)
   Genes: BC59_RS10125

19. Cytidylate Kinase (CMP) (CYTK1), EC 2.7.4.14, 2.7.4.25
   ATP + CMP ⇌ ADP + CDP  (cytosol)
   Genes: BC59_RS19115

20. adenylate kinase (CTP) (ADK5)
   AMP + CTP ⇌ ADP + CDP  (cytosol)
   Genes: 1165951.3.1129_17.peg

21. Nucleoside-Diphosphate Kinase (ATP:CDP) (NDPK3), EC 2.7.4.6
   ATP + CDP ⇌ ADP + CTP  (cytosol)
   Genes: BC59_RS07055

22. dCTP deaminase (DCTPD2), EC 3.5.4.13
   CTP + H2O + H+ → Ammonium + UTP  (cytosol)
   Genes: BC59_RS10130

23. CTP Synthase (NH3) (CTPS1), EC 6.3.4.2
   ATP + Ammonium + UTP → ADP + CTP + 2 H+ + phosphate  (cytosol)
   Genes: BC59_RS25770

24. ribonucleoside-triphosphate reductase (CTP) (RNTR3), EC 1.17.4.2
   CTP + Reduced thioredoxin → dCTP + H2O + Oxidized thioredoxin  (cytosol)
   Genes: BC59_RS30180

25. adenylate kinase (dCTP) (ADK8)
   AMP + dCTP ⇌ ADP + dCDP  (cytosol)
   Genes: 1165951.3.1129_17.peg

26. Cytidylate Kinase (dCMP) (CYTK2), EC 2.7.4.13, 2.7.4.14, 2.7.4.25
   ATP + dCMP ⇌ ADP + dCDP  (cytosol)
   Genes: BC59_RS19115

27. Nucleoside-Diphosphate Kinase (ATP:dCDP) (NDPK7), EC 2.7.4.6
   ATP + dCDP ⇌ ADP + dCTP  (cytosol)
   Genes: BC59_RS07055

28. dCTP deaminase (DCTPD), EC 3.5.4.13
   dCTP + H2O + H+ → dUTP + Ammonium  (cytosol)
   Genes: BC59_RS10130

29. adenylate kinase (dUTP) (ADK11)
   AMP + dUTP ⇌ ADP + dUDP  (cytosol)
   Genes: 1165951.3.1129_17.peg

30. Nucleoside-Diphosphate Kinase (ATP:dUDP) (NDPK6), EC 2.7.4.6
   ATP + dUDP ⇌ ADP + dUTP  (cytosol)
   Genes: BC59_RS07055

31. UTPcytidine 5-phosphotransferase (CYTDK4), EC 2.7.1.48
   Cytidine + UTP → CMP + H+ + UDP  (cytosol)
   Genes: BC59_RS10125

32. Nucleoside-Diphosphate Kinase (ATP:UDP) (NDPK2), EC 2.7.4.6
   ATP + UDP ⇌ ADP + UTP  (cytosol)
   Genes: 1165951.3.1341_16.peg

33. ribonucleoside-triphosphate reductase (UTP) (RNTR4), EC 1.17.4.2
   Reduced thioredoxin + UTP → dUTP + H2O + Oxidized thioredoxin  (cytosol)
   Genes: BC59_RS30180

34. Uridine triphosphate:AMP phosphotransferase (UTPATPT), EC 2.7.4.10
   AMP + UTP ⇌ ADP + UDP  (cytosol)
   Genes: 1165951.3.1129_17.peg

35. Ribonucleoside-Diphosphate Reductase (CDP) (RNDR3), EC 1.17.4.1
   CDP + Reduced thioredoxin → dCDP + H2O + Oxidized thioredoxin  (cytosol)
   Genes: BC59_RS29575 or (BC59_RS27355 and BC59_RS27360 and BC59_RS27365) or BC59_RS29570

36. Deoxyguanylate Kinase (dGMP:ATP) (DGK1), EC 2.7.4.12, 2.7.4.13, 2.7.4.8
   ATP + dGMP ⇌ ADP + dGDP  (cytosol)
   Genes: BC59_RS21530 or BC59_RS10655

37. adenylate kinase (dGTP) (ADK9)
   AMP + dGTP ⇌ ADP + dGDP  (cytosol)
   Genes: 1165951.3.1129_17.peg

38. Nucleoside-Diphosphate Kinase (ATP:dGDP) (NDPK5), EC 2.7.4.6
   ATP + dGDP ⇌ ADP + dGTP  (cytosol)
   Genes: BC59_RS07055

39. Deoxyuridine Kinase (ATP:Deoxyuridine) (DURIK1), EC 2.7.1.145, 2.7.1.21
   ATP + Deoxyuridine → ADP + dUMP + H+  (cytosol)
   Genes: BC59_RS16310

40. Thymidylate Synthase (TMDS), EC 2.1.1.45
   dUMP + 5,10-Methylenetetrahydrofolate → 7,8-Dihydrofolate + dTMP  (cytosol)
   Genes: 1165951.3.4877_20.peg

41. DTMP Kinase (DTMPK), EC 2.7.4.12, 2.7.4.13, 2.7.4.9
   ATP + dTMP → ADP + dTDP  (cytosol)
   Genes: BC59_RS03675

42. adenylate kinase (dTTP) (ADK10)
   AMP + dTTP ⇌ ADP + dTDP  (cytosol)
   Genes: 1165951.3.1129_17.peg

43. Nucleoside-Diphosphate Kinase (ATP:dTDP) (NDPK4), EC 2.7.4.6
   ATP + dTDP ⇌ ADP + dTTP  (cytosol)
   Genes: BC59_RS07055

44. Deoxyuridine Phosphorylase (DURIPP), EC 2.4.2.1, 2.4.2.2, 2.4.2.3, 2.4.2.4
   Deoxyuridine + phosphate ⇌ 2-Deoxy-D-ribose 1-phosphate + uracil  (cytosol)
   Genes: BC59_RS00620

45. guanosine-5-triphosphate,3-diphosphate diphosphatase (GTPDPDP), EC 3.6.1.40
   Guanosine 3-diphosphate 5-triphosphate + H2O → H+ + phosphate + Guanosine 3,5-bis(diphosphate)  (cytosol)
   Genes: BC59_RS02725

46. guanosine-3,5-bis(diphosphate) 3-diphosphatase (PPGPPDP), EC 3.1.7.2
   H2O + Guanosine 3,5-bis(diphosphate) → GDP + Diphosphate  (cytosol)
   Genes: BC59_RS25790 or BC59_RS10645

47. Inosine hydrolase (INSH), EC 3.2.2.8
   H2O + Inosine → Hypoxanthine + D-ribose  (cytosol)
   Genes: BC59_RS00375 or BC59_RS06610

48. Nucleoside-Diphosphate Kinase (ATP:GDP) (NDPK1), EC 2.7.4.6
   ATP + GDP ⇌ ADP + GTP  (cytosol)
   Genes: BC59_RS07055

49. 5-Nucleotidase (dAMP) (NTD6), EC 3.1.3.5, 3.1.3.89
   dAMP(2-) + H2O → 2-deoxyadenosine + phosphate  (cytosol)
   Genes: BC59_RS05865

50. Deoxyadenosine Deaminase (DADA), EC 3.5.4.4
   2-deoxyadenosine + H2O + H+ → Deoxyinosine + Ammonium  (cytosol)
   Genes: BC59_RS20815

51. 5-Nucleotidase (AMP) (NTD7), EC 3.1.3.5
   AMP + H2O → Adenosine + phosphate  (cytosol)
   Genes: BC59_RS05865

52. 5-Nucleotidase (dGMP) (NTD8), EC 3.1.3.5, 3.1.3.89
   dGMP + H2O → Deoxyguanosine + phosphate  (cytosol)
   Genes: BC59_RS05865

53. Ribonucleoside-Diphosphate Reductase (ADP) (RNDR1), EC 1.17.4.1
   ADP + Reduced thioredoxin → dADP + H2O + Oxidized thioredoxin  (cytosol)
   Genes: BC59_RS29575 or (BC59_RS27355 and BC59_RS27360 and BC59_RS27365) or BC59_RS29570

54. adenylate kinase (dATP) (ADK7)
   AMP + dATP ⇌ ADP + dADP  (cytosol)
   Genes: 1165951.3.1129_17.peg

55. guanylate kinase (GMPdATP) (GK2), EC 2.7.4.8
   dATP + GMP ⇌ dADP + GDP  (cytosol)
   Genes: BC59_RS21530 or BC59_RS10655

56. Nucleoside-Diphosphate Kinase (ATP:dADP) (NDPK8), EC 2.7.4.6
   ATP + dADP ⇌ ADP + dATP  (cytosol)
   Genes: BC59_RS07055

57. ATP:AMP Phosphotransferase Ec:2.7.4.11 (r0345)
   ATP + dAMP(2-) ⇌ ADP + dADP  (cytosol)
   Genes: BC59_RS05895

58. Ribonucleoside-Diphosphate Reductase (GDP) (RNDR2), EC 1.17.4.1
   GDP + Reduced thioredoxin → dGDP + H2O + Oxidized thioredoxin  (cytosol)
   Genes: BC59_RS29575 or (BC59_RS27360 and BC59_RS27355 and BC59_RS27365) or BC59_RS29570

59. Ribonucleoside-Diphosphate Reductase (UDP) (RNDR4), EC 1.17.4.1
   Reduced thioredoxin + UDP → dUDP + H2O + Oxidized thioredoxin  (cytosol)
   Genes: BC59_RS29575 or (BC59_RS27365 and BC59_RS27360 and BC59_RS27355) or BC59_RS29570

60. ribonucleoside-triphosphate reductase (ATP) (RNTR1), EC 1.17.4.2
   ATP + Reduced thioredoxin → dATP + H2O + Oxidized thioredoxin  (cytosol)
   Genes: BC59_RS30180

61. ribonucleoside-triphosphate reductase (GTP) (RNTR2), EC 1.17.4.2
   GTP + Reduced thioredoxin → dGTP + H2O + Oxidized thioredoxin  (cytosol)
   Genes: BC59_RS30180

62. Sulfate Adenylyltransferase (SADT), EC 2.7.7.4
   ATP + H+ + sulfate → 5-adenylyl sulfate(2-) + Diphosphate  (cytosol)
   Genes: 1165951.3.2092_10.peg or 1165951.3.2093_9.peg

63. Adenylyl-Sulfate Kinase (ADSK), EC 2.7.1.25
   5-adenylyl sulfate(2-) + ATP → ADP + H+ + Phosphoadenosine phosphosulfate  (cytosol)
   Genes: 1165951.3.2094.peg

64. Thymidine Kinase (ATP:Thymidine) (TMDK1), EC 2.7.1.145, 2.7.1.21
   ATP + Thymidine → ADP + dTMP + H+  (cytosol)
   Genes: BC59_RS16310

65. UMP Kinase (UMPK), EC 2.7.4.14, 2.7.4.22, 2.7.4.4
   ATP + UMP ⇌ ADP + UDP  (cytosol)

66. Adenylosuccinate Synthase (ADSS), EC 6.3.4.4
   L-aspartate + GTP + IMP → N6-(1,2-Dicarboxyethyl)-AMP + GDP + 2 H+ + phosphate  (cytosol)
   Genes: 1165951.3.2583.peg

67. ITPcytidine 5-phosphotransferase (CYTDK3), EC 2.7.4.14
   Cytidine + ITP(3-) → CMP + H+ + IDP(3-)  (cytosol)
   Genes: BC59_RS19115

68. Nucleoside-Diphosphate Kinase (ATP:IDP) (NDPK9), EC 2.7.4.6
   ATP + IDP(3-) ⇌ ADP + ITP(3-)  (cytosol)
   Genes: BC59_RS07055

69. Guanylate Kinase (GMP:ATP) (GK1), EC 2.7.4.8
   ATP + GMP ⇌ ADP + GDP  (cytosol)
   Genes: BC59_RS10655 or BC59_RS21530

70. GMP Reductase (GMPR), EC 1.7.1.7
   GMP + 2 H+ + NADPH → IMP + NADP+ + Ammonium  (cytosol)
   Genes: 1165951.3.5578.peg

71. IMP Dehydrogenase (IMPD), EC 1.1.1.205
   H2O + IMP + NAD+ → H+ + NADH + Xanthosine 5-phosphate  (cytosol)
   Genes: 1165951.3.1353_19.peg

72. GMP Synthase (GMPS2), EC 6.3.5.2
   ATP + L-glutamine + H2O + Xanthosine 5-phosphate → AMP + L-glutamate + GMP + 2 H+ + Diphosphate  (cytosol)
   Genes: 1165951.3.1352_17.peg

73. 5-Nucleotidase (GMP) (NTD9), EC 3.1.3.5
   GMP + H2O → Guanosine + phosphate  (cytosol)
   Genes: BC59_RS05865

74. Guanosine ribohydrolase (GNNUC), EC 3.2.2.1
   Guanosine + H2O → Guanine + D-ribose  (cytosol)
   Genes: BC59_RS06610 or BC59_RS00375

75. guanosine kinase (GSNK), EC 2.7.1.73
   ATP + Guanosine → ADP + GMP + H+  (cytosol)
   Genes: BC59_RS05880

76. 5-Nucleotidase (XMP) (NTD10), EC 3.1.3.5
   H2O + Xanthosine 5-phosphate → phosphate + xanthosine  (cytosol)
   Genes: BC59_RS05865

77. Xanthosine hydrolase (XTSNH), EC 3.2.2.8
   H2O + xanthosine → D-ribose + Xanthine  (cytosol)
   Genes: BC59_RS06610 or BC59_RS00375

Genes: BC59_RS22885, BC59_RS27630, 1165951.3.1129_17.peg, BC59_RS05895, BC59_RS02580, BC59_RS27275, BC59_RS15865, 1165951.3.2094.peg, 1165951.3.2583.peg, BC59_RS17525, BC59_RS00250, BC59_RS22880, BC59_RS25770, BC59_RS10125, BC59_RS19115, BC59_RS20815, BC59_RS10130, BC59_RS21530, BC59_RS10655, BC59_RS03675, BC59_RS16310, BC59_RS00620, 1165951.3.5578.peg, 1165951.3.1352_17.peg, BC59_RS06610, BC59_RS00375, BC59_RS05880, BC59_RS02725, BC59_RS14395, BC59_RS23570, BC59_RS23575, BC59_RS23580, 1165951.3.1353_19.peg, BC59_RS07055, 1165951.3.1341_16.peg, BC59_RS05865, BC59_RS25790, BC59_RS10645, BC59_RS29280, BC59_RS29575, BC59_RS27355, BC59_RS27360, BC59_RS27365, BC59_RS29570, BC59_RS30180, 1165951.3.2092_10.peg, 1165951.3.2093_9.peg, 1165951.3.4877_20.peg